Sphingolipid metabolism in Bifidobacterium longum subsp. longum (strain BBMN68)
Subsystem of Path2Models BMID000000141387, a genome-scale metabolic model of Bifidobacterium longum subsp. longum (strain BBMN68). It holds 5 reactions and 3 genes.
The model assigns no subsystems; reactions are grouped by the KEGG pathway of their KEGG reaction, so a group may be only a fragment of its pathway. Arrows are two-way because the pipeline did not curate directions.

- H2O + lactosyl-N-acylsphingosine ⇌ D-galactosyl-N-acylsphingosine + D-galactopyranose in the intracellular. Digalactosylceramide galactohydrolase (EC 3.2.1.22), encoded by BBMN68_1420.
- H2O + lactosyl-N-acylsphingosine ⇌ beta-D-glucosyl-(1<->1)-ceramide + D-galactopyranose in the intracellular. R06099 (EC 3.2.1.23), encoded by BBMN68_1812.
- H2O + beta-D-glucosyl-(1<->1)-ceramide ⇌ N-acylsphingosine + D-glucopyranose in the intracellular. D-Glucosyl-N-acylsphingosine glucohydrolase (EC 3.2.1.45, 3.2.1.62), encoded by BBMN68_1791.
- H(+) + UDP + beta-D-glucosyl-(1<->1)-ceramide ⇌ N-acylsphingosine + UDP-D-glucose(2-) in the intracellular. UDP-glucose:N-acylsphingosine D-glucosyltransferase (EC 2.4.1.80), encoded by BBMN68_1791.
- H(+) + UDP + lactosyl-N-acylsphingosine ⇌ beta-D-glucosyl-(1<->1)-ceramide + UDP-alpha-D-galactose in the intracellular. UDP-galactose:beta-D-glucosyl-(1<->1)-ceramide beta-1,4-galactosyltransferase (EC 2.4.1.274, 2.4.1.275), encoded by BBMN68_1812.